ecModel (SysBioChalmers/EnzymeConstrained_humanModels): Ubiquinone synthesis
Organism: Homo sapiens
4 reactions and 3 genes.

1. Ubiquinone Biosynthesis Monooxgenase Coq6 (No1)
   2-methoxy-6-(all-trans-decaprenyl)phenol [mitochondria] + O2 [mitochondria] + 1.7147e-05 prot_Q9Y2Z9 [extracellular] → H2O [mitochondria] + 2-Decaprenyl-6-Methoxy-1,4-Benzoquinone [mitochondria]
   Genes: COQ6

2. Ubiquinone Biosynthesis Methyltransferase Coq5
   SAM + 2-Decaprenyl-6-Methoxy-1,4-Benzoquinone → H+ + SAH + 2-Decaprenyl-6-Methoxy-3-Methyl-1,4-Benzoquinone  (mitochondria)

3. Ubiquinone Biosynthesis Coq7 (No1)
   H+ [mitochondria] + NADPH [mitochondria] + O2 [mitochondria] + 2-Decaprenyl-6-Methoxy-3-Methyl-1,4-Benzoquinone [mitochondria] + 1.177e-05 prot_Q99807 [extracellular] → H2O [mitochondria] + NADP+ [mitochondria] + 2-Decaprenyl-5-Hydroxy-6-Methoxy-3-Methyl-1,4-Benzoquinone [mitochondria]
   Genes: COQ7

4. Methyltransferase Coq3 (No1)
   SAM [mitochondria] + 2-Decaprenyl-5-Hydroxy-6-Methoxy-3-Methyl-1,4-Benzoquinone [mitochondria] + 3.1566e-06 prot_Q9NZJ6 [extracellular] → H+ [mitochondria] + SAH [mitochondria] + ubiquinone [mitochondria]
   Genes: COQ3

Genes: COQ3, COQ6, COQ7